One subsystem of KBase model GCF_000195315.1, a genome-scale metabolic model of Coriobacterium glomerans PW2: 3 reactions and 3 genes.
The model file names no subsystems; reactions are grouped by the subsystem or pathway that their identifiers have in BiGG, VMH, KEGG or MetaCyc, so a group may be only a fragment of its pathway.

reaction | equation | compartment | EC | gene rule | PMID
UDP-N-acetylmuramate:L-alanine ligase (ADP-forming) | ATP + L-Alanine + UDP-MurNAc => ADP + Phosphate + H+ + UDP-N-acetylmuramoyl-L-alanine | cytosol | 6.3.2.8 | CORGL_RS03880 | -
UDP-N-acetylmuramoyl-L-alanine:D-glutamate ligase(ADP-forming) | ATP + D-Glutamate + UDP-N-acetylmuramoyl-L-alanine => ADP + Phosphate + H+ + UDP-N-acetylmuramoyl-L-alanyl-D-glutamate | cytosol | 6.3.2.9 | CORGL_RS03865 | -
glutamate racemase | L-Glutamate <=> D-Glutamate | cytosol | 5.1.1.3 | CORGL_RS07200 | -

Genes: CORGL_RS03880, CORGL_RS03865, CORGL_RS07200

Subsystem: D-Glutamine and D-glutamate metabolism